Murein Recycling in an organism or community that the file does not name
Subsystem of bin_36_metaspades (gzampieri/coco_paper), a genome-scale metabolic model of an organism or community that the file does not name. It holds 16 reactions and 9 genes.
The model file names no subsystems; reactions are grouped by the subsystem or pathway that their identifiers have in BiGG, VMH, KEGG or MetaCyc, so a group may be only a fragment of its pathway.

- D-Alanyl-D-alanine + H2O -> 2 D-Alanine in the cytosol. D-alanine-D-alanine dipeptidase (EC 3.4.13.22), encoded by bin_36_metaspades__1_239.
- H2O + Three disacharide linked murein units (tetrapeptide crosslinked tetrapeptide (A2pm->D-ala) & tetrapeptide corsslinked tetrapeptide (A2pm->D-ala)) (middle of chain) -> Three disacharide linked murein units (tetrapeptide crosslinked tetrapeptide (A2pm->D-ala), one uncrosslinked tetrapaptide) (middle of chain) in the periplasm. Murein D,D-endopeptidase (murein4px4px4p) (periplasm), no gene assigned.
- Three disacharide linked murein units (tetrapeptide crosslinked tetrapeptide (A2pm->D-ala), one uncrosslinked tetrapaptide) (middle of chain) -> N-Acetyl-D-glucosamine(anhydrous)N-Acetylmuramyl-tetrapeptide + Two disacharide linked murein units, tetrapeptide corsslinked tetrapeptide (A2pm->D-ala) (middle of chain) in the periplasm. Murein lytic transglycosylase (murein4px4p4p) (periplasm), encoded by bin_36_metaspades__1_117 or bin_36_metaspades__2_267 or bin_36_metaspades__5_7.
- N-Acetyl-D-glucosamine(anhydrous)N-Acetylmuramyl-tetrapeptide + H2O -> D-Alanine + N-Acetyl-D-glucosamine(anhydrous)N-Acetylmuramyl-tripeptide in the periplasm. N-Acetyl-D-glucosamine(anhydrous)N-Acetylmuramyl-tetrapeptide L,D-carboxypeptidase (periplasmic), no gene assigned.
- N-Acetyl-D-glucosamine(anhydrous)N-Acetylmuramyl-tripeptide + H2O -> L-alanine-D-glutamate-meso-2,6-diaminoheptanedioate + N-Acetyl-D-glucosamine(anhydrous)N-Acetylmuramic acid in the periplasm. N-Acetyl-D-glucosamine(anhydrous)N-Acetylmuramyl-tripeptide amidase (periplasm), no gene assigned.
- ATP [cytosol] + H2O [cytosol] + L-alanine-D-glutamate-meso-2,6-diaminoheptanedioate [periplasm] -> L-alanine-D-glutamate-meso-2,6-diaminoheptanedioate [cytosol] + ADP [cytosol] + H+ [cytosol] + Phosphate [cytosol]. Tripeptide (LalaDgluMdap) transport via ABC system (periplasm), encoded by bin_36_metaspades__1_70 and bin_36_metaspades__1_71.
- L-alanine-D-glutamate-meso-2,6-diaminoheptanedioate + H2O -> Meso-2,6-Diaminoheptanedioate + L-alanine-D-glutamate in the cytosol. L-alanyl-gamma-D-glutamyl-meso-diaminopimelate hydrolase, no gene assigned.
- L-alanine-D-glutamate <-> L-alanine-L-glutamate in the cytosol. L-alanyl-gamma-glutamate epimerase (EC 5.1.1.20), no gene assigned.
- L-alanine-L-glutamate + H2O -> L-Alanine + L-Glutamate in the cytosol. L-alanyl-gamma-L-glutamate peptidase (EC 3.4.13.18), no gene assigned.
- L-alanine-D-glutamate-meso-2,6-diaminoheptanedioate + ATP + UDP-N-acetylmuramate -> ADP + H+ + Phosphate + UDP-N-acetylmuramoyl-L-alanyl-D-gamma-glutamyl-meso-2,6-diaminopimelate in the cytosol. UDP-N-acetylmuramate:L-alanyl-gamma-D-glutamyl-meso-diaminopimelate ligase, no gene assigned.
- H2O + Two disacharide linked murein units, tetrapeptide corsslinked tetrapeptide (A2pm->D-ala) (middle of chain) -> Two linked disacharide tetrapeptide murein units (uncrosslinked, middle of chain) in the periplasm. Murein D,D-endopeptidase (murein4px4p) (periplasm), no gene assigned.
- Two linked disacharide tetrapeptide murein units (uncrosslinked, middle of chain) -> 2 N-Acetyl-D-glucosamine(anhydrous)N-Acetylmuramyl-tetrapeptide in the periplasm. Murein lytic transglycosylase (murein4p4p) (periplasm), encoded by bin_36_metaspades__1_117 or bin_36_metaspades__2_267 or bin_36_metaspades__5_7.
- H2O + Two disacharide linked murein units, tripeptide crosslinked tripeptide (A2pm->A2pm) (middle of chain) -> Two linked disacharide tripeptide murein units (uncrosslinked, middle of chain) in the periplasm. Murein L,D-endopeptidase (murein3px3p) (periplasm), encoded by bin_36_metaspades__1_23 or bin_36_metaspades__3_259 or bin_36_metaspades__3_356.
- Two linked disacharide tripeptide murein units (uncrosslinked, middle of chain) -> 2 N-Acetyl-D-glucosamine(anhydrous)N-Acetylmuramyl-tripeptide in the periplasm. Murein lytic transglycosylase (murein3p3p) (periplasm), encoded by bin_36_metaspades__1_117 or bin_36_metaspades__2_267 or bin_36_metaspades__5_7.
- H2O + Two disacharide linked murein units, pentapeptide corsslinked tripeptide (A2pm->A2pm) (middle of chain) -> Two linked disacharide pentapeptide and tripeptide murein units (uncrosslinked, middle of chain) in the periplasm. Murein L,D-endopeptidase (murein5px3p) (periplasm), encoded by bin_36_metaspades__1_23 or bin_36_metaspades__3_259 or bin_36_metaspades__3_356.
- Two linked disacharide tetrapeptide and tripeptide murein units (uncrosslinked, middle of chain) -> N-Acetyl-D-glucosamine(anhydrous)N-Acetylmuramyl-tripeptide + N-Acetyl-D-glucosamine(anhydrous)N-Acetylmuramyl-tetrapeptide in the periplasm. Murein lytic transglycosylase (murein4p3p) (periplasm), encoded by bin_36_metaspades__1_117 or bin_36_metaspades__2_267 or bin_36_metaspades__5_7.